# Cardiolipin Biosynthesis CL(22:5(7Z,10Z,13Z,16Z,19Z)/18:1(9Z)/16:1(9Z)/18:0) (SMP0700937)

Organism: Rattus norvegicus
Category: Metabolite Pathway / Metabolic
Propagated by homology from SMP0241440

## Summary
Cardiolipin (CL) is an important component of the inner mitochondrial membrane where it constitutes about 20% of the total lipid composition. It is essential for the optimal function of numerous enzymes that are involved in mitochondrial energy metabolism (Wikipedia). Cardiolipin biosynthesis occurs mainly in the mitochondria, but there also exists an alternative synthesis route for CDP-diacylglycerol that takes place in the endoplasmic reticulum. This second route may supplement this pathway. All membrane-localized enzymes are coloured dark green in the image. First, dihydroxyacetone phosphate (or glycerone phosphate) from glycolysis is used by the cytosolic enzyme glycerol-3-phosphate dehydrogenase [NAD(+)] to synthesize sn-glycerol 3-phosphate. Second, the mitochondrial outer membrane enzyme glycerol-3-phosphate acyltransferase esterifies an acyl-group to the sn-1 position of sn-glycerol 3-phosphate to form 1-acyl-sn-glycerol 3-phosphate (lysophosphatidic acid or LPA). Third, the enzyme 1-acyl-sn-glycerol-3-phosphate acyltransferase converts LPA into phosphatidic acid (PA or 1,2-diacyl-sn-glycerol 3-phosphate) by esterifying an acyl-group to the sn-2 position of the glycerol backbone. PA is then transferred to the inner mitochondrial membrane to continue cardiolipin synthesis. Fourth, magnesium-dependent phosphatidate cytidylyltransferase catalyzes the conversion of PA into CDP-diacylglycerol. Fifth, CDP-diacylglycerol--glycerol-3-phosphate 3-phosphatidyltransferase synthesizes phosphatidylglycerophosphate (PGP). Sixth, phosphatidylglycerophosphatase and protein-tyrosine phosphatase dephosphorylates PGP to form phosphatidylglycerol (PG). Last, cardiolipin synthase catalyzes the synthesis of cardiolipin by transferring a phosphatidyl group from a second CDP-diacylglycerol to PG. It requires a divalent metal cation cofactor.

## References
PMID 15057822, PMID 22673903, PMID 15489334, PMID 15632090